5-methylbenzimidazolyl adenosylcobamide biosynthesis from adenosylcobinamide-GDP in an organism or community that the file does not name
Subsystem of IAI1 (AuReMe/MeneVal), a genome-scale metabolic model of an organism or community that the file does not name. It holds 3 reactions and 5 genes.

1. nicotinate-nucleotide dimethylbenzimidazole-P phophoribosyl transferase (RXN-19306)
   β-nicotinate D-ribonucleotide + 5-methylbenzimidazole => 5-methylbenzimidazole ribotide phosphate + nicotinate + H+  (cytosol)
   Genes: (ECIAI1_2072) or (ECIAI1_1158) or (ECIAI1_1157)

2. cobalamin 5'-phosphate synthase (RXN-19307)
   adenosylcobinamide-GDP + 5-methylbenzimidazole ribotide phosphate => Coα-[α-(5-methylbenzimidazolyl)]-Coβ-adenosylcobamide 5'-phosphate + GMP + H+  (cytosol)
   Genes: ECIAI1_2073

3. RXN-19324
   Coα-[α-(5-methylbenzimidazolyl)]-Coβ-adenosylcobamide 5'-phosphate + H2O => Coα-[α-(5-methylbenzimidazolyl)]-Coβ-adenosylcobamide + phosphate  (cytosol)
   Genes: ECIAI1_0622